One subsystem of Path2Models BMID000000140926, a genome-scale metabolic model of Geobacter metallireducens (strain GS-15 / ATCC 53774 / DSM 7210): 20 reactions and 27 genes.
The model assigns no subsystems; reactions are grouped by the KEGG pathway of their KEGG reaction, so a group may be only a fragment of its pathway. Arrows are two-way because the pipeline did not curate directions.

reaction | equation | compartment | EC | gene rule | PMID
pyruvate:pyruvate acetaldehydetransferase (decarboxylating) | H(+) + 2 pyruvate ⇌ CO(2) + 2-acetyllactate | intracellular | 2.2.1.6, 4.1.3.18 | Gmet_1260 or Gmet_1261 or MetaCyc_GHNY_1276_MONOMER or MetaCyc_GHNY_1277_MONOMER | -
2,3-Dihydroxy-3-methylbutanoate:NADP+ oxidoreductase (isomerizing) | H(+) + 2-acetyllactate + NADPH ⇌ NADP(+) + 2,3-dihydroxy-3-methylbutanoate | intracellular | 1.1.1.86 | Gmet_1262 or MetaCyc_GHNY_1278_MONOMER | -
2,3-Dihydroxy-3-methylbutanoate hydro-lyase | 2,3-dihydroxy-3-methylbutanoate ⇌ H2O + 3-methyl-2-oxobutanoate | intracellular | 4.2.1.9 | Gmet_1259 or MetaCyc_GHNY_1275_MONOMER | -
L-Valine:2-oxoglutarate aminotransferase | 3-methyl-2-oxobutanoate + L-glutamate ⇌ L-valine zwitterion + 2-oxoglutarate | intracellular | 2.6.1.42, 2.6.1.6 | Gmet_2853 or MetaCyc_GHNY_2892_MONOMER | -
5,10-Methylenetetrahydrofolate:3-methyl-2-oxobutanoate hydroxymethyltransferase | (6R)-5,10-methylenetetrahydrofolate + H2O + 3-methyl-2-oxobutanoate ⇌ (6S)-5,6,7,8-tetrahydrofolate + 2-dehydropantoate | intracellular | 2.1.2.11 | Gmet_1642 or MetaCyc_GHNY_1667_MONOMER | -
(R)-Pantoate:NADP+ 2-oxidoreductase | H(+) + NADPH + 2-dehydropantoate ⇌ NADP(+) + (R)-pantoate | intracellular | 1.1.1.169 | Gmet_2643 or MetaCyc_GHNY_2681_MONOMER | -
(R)-Pantoate:beta-alanine ligase (AMP-forming) | H(+) + diphosphate(3-) + AMP + (R)-pantothenate ⇌ beta-alanine zwitterion + ATP + (R)-pantoate | intracellular | 6.3.2.1 | Gmet_1643 or MetaCyc_GHNY_1668_MONOMER | -
L-aspartate 1-carboxy-lyase (beta-alanine-forming) | H(+) + L-aspartate(1-) ⇌ CO(2) + beta-alanine zwitterion | intracellular | 4.1.1.11, 4.1.1.15 | Gmet_1644 | -
Pantothenate amidohydrolase | H2O + (R)-pantothenate ⇌ beta-alanine zwitterion + (R)-pantoate | intracellular | 3.5.1.22 | Gmet_1643 | -
N-[(R)-4'-Phosphopantothenoyl]-L-cysteine carboxy-lyase | H(+) + N-[(R)-4-phosphonatopantothenoyl]-L-cysteinate ⇌ CO(2) + D-pantetheine 4'-phosphate | intracellular | 4.1.1.36 | Gmet_2673 or MetaCyc_GHNY_2711_MONOMER | -
ATP:pantothenate 4'-phosphotransferase | H(+) + D-pantetheine 4'-phosphate + ADP ⇌ pantetheine + ATP | intracellular | 2.7.1.33, 2.7.1.34 | Gmet_1986 | -
ATP:pantetheine-4'-phosphate adenylyltransferase | H(+) + ATP + D-pantetheine 4'-phosphate ⇌ diphosphate(3-) + 3'-dephospho-CoA(2-) | intracellular | 2.7.7.3 | Gmet_1759 or MetaCyc_GHNY_1786_MONOMER | -
ATP:dephospho-CoA 3'-phosphotransferase | H(+) + CoA + ADP ⇌ ATP + 3'-dephospho-CoA(2-) | intracellular | 2.7.1.24 | Gmet_3026 or MetaCyc_GHNY_3072_MONOMER | -
Dephospho-CoA nucleotidohydrolase | H2O + 3'-dephospho-CoA(2-) ⇌ 2 H(+) + AMP + D-pantetheine 4'-phosphate | intracellular | 3.6.1.9 | Gmet_1759 | -
[Acyl-carrier-protein] 4'-pantetheine-phosphohydrolase | H2O + holo-[acyl-carrier protein] ⇌ apo-[acyl-carrier protein] + D-pantetheine 4'-phosphate | intracellular | 3.1.4.14 | - | -
CoA:apo-[acyl-carrier-protein] pantetheinephosphotransferase | CoA + apo-[acyl-carrier protein] ⇌ adenosine 3',5'-bisphosphate + holo-[acyl-carrier protein] | intracellular | 2.7.8.-, 2.7.8.7 | Gmet_1884 or MetaCyc_GHNY_1919_MONOMER | -
(R)-4'-Phosphopantothenate:L-cysteine ligase | H(+) + diphosphate(3-) + AMP + N-[(R)-4-phosphonatopantothenoyl]-L-cysteinate ⇌ ATP + (R)-4'-phosphopantothenate + L-cysteine zwitterion | intracellular | 6.3.2.5 | Gmet_2673 | -
(R)-4'-Phosphopantothenate:L-cysteine ligase | (R)-4'-phosphopantothenate + L-cysteine zwitterion + CTP(3-) ⇌ H(+) + diphosphate(3-) + CMP + N-[(R)-4-phosphonatopantothenoyl]-L-cysteinate | intracellular | 6.3.2.5 | Gmet_2673 or MetaCyc_GHNY_2711_MONOMER | -
ATP:pantothenate 4'-phosphotransferase | H(+) + N-[(R)-4-phosphonatopantothenoyl]-L-cysteinate + ADP ⇌ ATP + N-[(R)-pantothenoyl]-L-cysteinate | intracellular | 2.7.1.33 | Gmet_1986 | -
ATP:pantothenate 4'-phosphotransferase | H(+) + (R)-4'-phosphopantothenate + ADP ⇌ ATP + (R)-pantothenate | intracellular | 2.7.1.33 | Gmet_1986 or MetaCyc_GHNY_2024_MONOMER | -

Genes: Gmet_2853, MetaCyc_GHNY_2892_MONOMER, Gmet_1259, MetaCyc_GHNY_1275_MONOMER, Gmet_1260, Gmet_1261, MetaCyc_GHNY_1276_MONOMER, MetaCyc_GHNY_1277_MONOMER, Gmet_1643, MetaCyc_GHNY_1668_MONOMER, Gmet_1644, Gmet_3026, MetaCyc_GHNY_3072_MONOMER, Gmet_1884, MetaCyc_GHNY_1919_MONOMER, Gmet_1986, Gmet_2673, MetaCyc_GHNY_2711_MONOMER, MetaCyc_GHNY_2024_MONOMER, Gmet_2643, MetaCyc_GHNY_2681_MONOMER, Gmet_1642, MetaCyc_GHNY_1667_MONOMER, Gmet_1262, MetaCyc_GHNY_1278_MONOMER, Gmet_1759, MetaCyc_GHNY_1786_MONOMER

Subsystem: Pantothenate and CoA biosynthesis